Path2Models BMID000000141034: Glycerophospholipid metabolism
Organism: Desulfitobacterium hafniense (strain DCB-2 / DSM 10664)
17 reactions and 29 genes.
The model assigns no subsystems; reactions are grouped by the KEGG pathway of their KEGG reaction, so a group may be only a fragment of its pathway. Arrows are two-way because the pipeline did not curate directions.

- H(+) + CMP + 3-sn-phosphatidyl-L-serine <=> a CDP-diacylglycerol + L-serine in the intracellular. CDP-diacylglycerol:L-serine 3-phosphatidyltransferase (EC 2.7.8.8), encoded by Dhaf_3028 or MetaCyc_GCV8_3095_MONOMER. KEGG R01800.
- H(+) + diphosphate(3-) + a CDP-diacylglycerol <=> H(+) + a 1,2-diacylglycerol-3-phosphate + CTP(3-) in the intracellular. CTP:phosphatidate cytidyltransferase (EC 2.7.7.41), encoded by Dhaf_3704 or MetaCyc_GCV8_3781_MONOMER. KEGG R01799.
- a 1,2-diacylglycerol-3-phosphate + CoA <=> 1-acyl-sn-glycerol 3-phosphate + acyl-CoA in the intracellular. acyl-CoA:1-acyl-sn-glycerol-3-phosphate 2-O-acyltransferase (EC 2.3.1.51), encoded by Dhaf_3386 or MetaCyc_GCV8_3460_MONOMER. KEGG R02241.
- CoA + 1-acyl-sn-glycerol 3-phosphate <=> acyl-CoA + sn-glycerol 3-phosphate(2-) in the intracellular. acyl-CoA:sn-glycerol-3-phosphate 1-O-acyltransferase (EC 2.3.1.15), encoded by Dhaf_2387 or Dhaf_3380 or Dhaf_3821 or MetaCyc_GCV8_3898_MONOMER. KEGG R00851.
- H(+) + NADH(2-) + glycerone phosphate <=> sn-glycerol 3-phosphate(2-) + NAD(+) in the intracellular. sn-Glycerol-3-phosphate:NAD+ 2-oxidoreductase (EC 1.1.1.261, 1.1.1.8, 1.1.1.94), encoded by Dhaf_3379. KEGG R00842.
- H(+) + NADPH + glycerone phosphate <=> NADP(+) + sn-glycerol 3-phosphate(2-) in the intracellular. sn-Glycerol-3-phosphate:NADP+ 2-oxidoreductase (EC 1.1.1.261, 1.1.1.94), encoded by Dhaf_3379 or MetaCyc_GCV8_3453_MONOMER. KEGG R00844.
- H(+) + CMP + 3-(3-sn-phosphatidyl)-sn-glycerol 1-phosphate <=> a CDP-diacylglycerol + sn-glycerol 3-phosphate(2-) in the intracellular. CDP-diacylglycerol:sn-glycerol-3-phosphate 3-phosphatidyltransferase (EC 2.7.8.5), encoded by Dhaf_3123 or Dhaf_3778 or MetaCyc_GCV8_3190_MONOMER. KEGG R01801.
- H(+) + CMP + a cardiolipin <=> a CDP-diacylglycerol + sn-glycerol 3-phosphate(2-) in the intracellular. CDP-diacylglycerol:phosphatidylglycerol 3-phosphatidyltransferase (EC 2.7.8.-, 2.7.8.5), encoded by Dhaf_1291 or Dhaf_2839. KEGG R02030.
- alditol + a cardiolipin <=> 2 sn-glycerol 3-phosphate(2-) in the intracellular. R07390 (EC 2.7.8.-), encoded by Dhaf_1291 or Dhaf_2839. KEGG R07390.
- H2O + 3-(3-sn-phosphatidyl)-sn-glycerol 1-phosphate <=> sn-glycerol 3-phosphate(2-) + phosphate in the intracellular. Phosphatidylglycerophosphate phosphohydrolase (EC 3.1.3.27), no gene assigned. KEGG R02029.
- H(+) + diphosphate(3-) + CDP-glycerol(2-) <=> H(+) + CTP(3-) + sn-glycerol 3-phosphate(2-) in the intracellular. CTP:sn-glycerol-3-phosphate cytidylyltransferase (EC 2.7.7.39), no gene assigned. KEGG R00856.
- H(+) + a 1,2-diacylglycerol-3-phosphate + CDP <=> 1,2-diacyl-sn-glycerol + CTP(3-) in the intracellular. CTP:1,2-diacyl-sn-glycerol 3-phosphotransferase (EC 2.7.1.174), encoded by Dhaf_4277. KEGG R09944.
- H(+) + a 1,2-diacylglycerol-3-phosphate + ADP <=> ATP + 1,2-diacyl-sn-glycerol in the intracellular. ATP:1,2-diacylglycerol 3-phosphotransferase (EC 2.7.1.107), encoded by Dhaf_4277 or MetaCyc_GCV8_894_MONOMER or MetaCyc_GCV8_2417_MONOMER or MetaCyc_GCV8_4358_MONOMER. KEGG R02240.
- 1,2-diacyl-sn-glycerol + phosphate <=> a 1,2-diacylglycerol-3-phosphate + H2O in the intracellular. 1,2-diacyl-sn-glycerol 3-phosphate phosphohydrolase (EC 3.1.3.4, 3.1.3.81), encoded by Dhaf_4277. KEGG R02239.
- ethanolamine + 3-sn-phosphatidyl-L-serine <=> sn-glycero-3-phosphoethanolamine zwitterion + L-serine in the intracellular. L-1-phosphatidylethanolamine:L-serine phosphatidyltransferase (EC 2.7.8.29), encoded by Dhaf_3539. KEGG R07376.
- H(+) + 3-sn-phosphatidyl-L-serine <=> CO(2) + sn-glycero-3-phosphoethanolamine zwitterion in the intracellular. Phsophatidyl-L-serine carboxy-lyase (EC 4.1.1.65), encoded by Dhaf_3539 or MetaCyc_GCV8_3613_MONOMER or MetaCyc_GCV8_4203_MONOMER. KEGG R02055.
- NH4(+) + acetaldehyde <=> ethanolamine in the intracellular. ethanolamine ammonia-lyase (acetaldehyde-forming) (EC 4.3.1.7), encoded by Dhaf_4859 or Dhaf_4860 or Dhaf_4861 or MetaCyc_GCV8_4947_MONOMER or MetaCyc_GCV8_4946_MONOMER. KEGG R00749.